Alternate Carbon Metabolism in an organism or community that the file does not name
Subsystem of MYb535 (Mvgnu/glyclact), a genome-scale metabolic model of an organism or community that the file does not name. It holds 167 reactions and 159 genes.
The model file names no subsystems; reactions are grouped by the subsystem or pathway that their identifiers have in BiGG, VMH, KEGG or MetaCyc, so a group may be only a fragment of its pathway.

reaction | equation | compartment | EC | gene rule | PMID
1,3-propanediol dehydrogenase | 3-Hydroxypropanal + H+ + NADPH <-> 1,3-Propanediol + NADP+ | cytosol | - | OHGILKNJ_02060 | -
2-dehydro-D-gluconate reductase (NADH) | 2-Dehydro-D-gluconate + H+ + NADH -> D-Gluconate + NAD+ | cytosol | - | OHGILKNJ_01705 | -
5-keto-D-gluconate 5-reductase | D-Gluconate + NAD+ <-> 5-Dehydro-D-gluconate + H+ + NADH | cytosol | - | OHGILKNJ_01641 or OHGILKNJ_04766 | -
5-dehydro-D-gluconate reductase | 5-Dehydro-D-gluconate + H+ + NADPH -> D-Gluconate + NADP+ | cytosol | 1.1.1.69 | OHGILKNJ_04766 | -
Gluconokinase | ATP + D-Gluconate -> 6-Phospho-D-gluconate + ADP + H+ | cytosol | 2.7.1.12 | OHGILKNJ_00379 | -
Phosphogluconate phosphatase | 6-Phospho-D-gluconate + H2O -> D-Gluconate + Phosphate | cytosol | - | OHGILKNJ_01124 or OHGILKNJ_01729 | -
L-idonate 5-dehydrogenase | 5-Dehydro-D-gluconate + H+ + NADH <-> L-Idonate + NAD+ | cytosol | 1.1.1.264, 1.1.1.366 | OHGILKNJ_04767 | -
L-indonate 5-dehydrogenase (NADP) | 5-Dehydro-D-gluconate + H+ + NADPH -> L-Idonate + NADP+ | cytosol | 1.1.1.264 | OHGILKNJ_04767 | -
2-dehydro-D-gluconate reductase (NADPH) | 2-Dehydro-D-gluconate + H+ + NADPH -> D-Gluconate + NADP+ | cytosol | 1.1.1.215 | OHGILKNJ_01705 | -
2-Inosose dehydratase | 2-Inosose -> D-2,3-Diketo 4-deoxy-epi-inositol + H2O | cytosol | 4.2.1.44 | OHGILKNJ_00346 | -
Alpha-amylase | 1,4-alpha-D-glucan -> Maltohexaose | cytosol | - | OHGILKNJ_04105 | -
Amylomaltase (maltohexaose) | Maltose + Maltohexaose -> D-Glucose + Maltoheptaose | cytosol | 2.4.1.25 | OHGILKNJ_00393 or OHGILKNJ_01997 | -
Maltodextrin glucosidase (maltoheptaose) | H2O + Maltoheptaose -> D-Glucose + Maltohexaose | cytosol | 3.2.1.20 | OHGILKNJ_04177 | -
Maltodextrin glucosidase (maltohexaose) | H2O + Maltohexaose -> D-Glucose + Maltopentaose | cytosol | 3.2.1.20 | OHGILKNJ_04177 | -
Amylomaltase (maltopentaose) | Maltose + Maltopentaose -> D-Glucose + Maltohexaose | cytosol | 2.4.1.25 | OHGILKNJ_00393 or OHGILKNJ_01997 | -
Maltodextrin phosphorylase (maltohexaose) | Maltohexaose + Phosphate <-> D-Glucose 1-phosphate + Maltopentaose | cytosol | 2.4.1.1 | OHGILKNJ_00392 | -
Maltodextrin phosphorylase (maltopentaose) | Maltopentaose + Phosphate <-> D-Glucose 1-phosphate + Maltotetraose | cytosol | 2.4.1.1 | OHGILKNJ_00392 | -
Maltodextrin phosphorylase (maltoheptaose) | Maltoheptaose + Phosphate <-> D-Glucose 1-phosphate + Maltohexaose | cytosol | 2.4.1.1 | OHGILKNJ_00392 | -
Phosphoglucomutase | D-Glucose 1-phosphate <-> D-Glucose 6-phosphate | cytosol | 5.4.2.2, 5.4.2.5, 5.4.2.8 | OHGILKNJ_01124 or OHGILKNJ_02665 | -
Alpha,alpha-trehalose-phosphate synthase (UDP-forming) | D-Glucose 6-phosphate + UDPglucose -> H+ + Alpha,alpha'-Trehalose 6-phosphate + UDP | cytosol | 2.4.1.15 | OHGILKNJ_04043 | -
Trehalose-6-phosphate hydrolase | H2O + Alpha,alpha'-Trehalose 6-phosphate -> D-Glucose 6-phosphate + D-Glucose | cytosol | 3.2.1.122, 3.2.1.93 | OHGILKNJ_04168 or OHGILKNJ_04177 | -
Trehalose-phosphatase | H2O + Alpha,alpha'-Trehalose 6-phosphate -> Phosphate + Trehalose | cytosol | 3.1.3.12 | OHGILKNJ_04044 | -
Maltose trehalose isomerase | Trehalose <-> Maltose | cytosol | 5.4.99.16 | OHGILKNJ_00399 | -
Amylomaltase (maltotriose) | Maltose + Maltotriose -> D-Glucose + Maltotetraose | cytosol | 2.4.1.25 | OHGILKNJ_00393 or OHGILKNJ_01997 | -
Amylomaltase (maltotetraose) | Maltose + Maltotetraose -> D-Glucose + Maltopentaose | cytosol | 2.4.1.25 | OHGILKNJ_00393 or OHGILKNJ_01997 | -
Maltodextrin glucosidase (maltopentaose) | H2O + Maltopentaose -> D-Glucose + Maltotetraose | cytosol | 3.2.1.20, 3.2.1.74 | OHGILKNJ_04177 | -
Maltodextrin glucosidase (maltotetraose) | H2O + Maltotetraose -> D-Glucose + Maltotriose | cytosol | - | OHGILKNJ_04177 | -
Maltodextrin glucosidase (maltotriose) | H2O + Maltotriose -> D-Glucose + Maltose | cytosol | 3.2.1.20 | OHGILKNJ_04177 | -
Maltooligosyltrehalose synthase (maltotetraose) | Maltotetraose -> Maltosyltrehalose | cytosol | - | OHGILKNJ_03628 or OHGILKNJ_03629 | -
Maltooligosyltrehalose trehalohydrolase (maltosyltrehalose) | H2O + Maltosyltrehalose -> Maltose + Trehalose | cytosol | - | OHGILKNJ_03625 | -
Alpha,alpha-trehalase | H2O + Trehalose -> 2 D-Glucose | cytosol | 3.2.1.28 | OHGILKNJ_00112 | -
Maltooligosyltrehalose synthase (maltopentaose) | Maltopentaose -> Maltotriosyltrehalose | cytosol | - | OHGILKNJ_03628 | -
Maltooligosyltrehalose trehalohydrolase (maltotriosyltrehalose) | H2O + Maltotriosyltrehalose -> Maltotriose + Trehalose | cytosol | - | OHGILKNJ_03625 | -
UDPglucose--hexose-1-phosphate uridylyltransferase | Alpha-D-Galactose 1-phosphate + UDPglucose <-> D-Glucose 1-phosphate + UDPgalactose | cytosol | 2.7.7.12 | OHGILKNJ_02729 | -
UDPglucose 4-epimerase | UDPglucose <-> UDPgalactose | cytosol | 5.1.3.2 | OHGILKNJ_00768 or OHGILKNJ_04339 | -
Maltooligosyltrehalose synthase (maltohexaose) | Maltohexaose -> Maltotetraosyltrehalose | cytosol | - | OHGILKNJ_03628 | -
Maltooligosyltrehalose trehalohydrolase (maltotetraosyltrehalose) | H2O + Maltotetraosyltrehalose -> Maltotetraose + Trehalose | cytosol | - | OHGILKNJ_03625 | -
Maltooligosyltrehalose synthase (maltoheptaose) | Maltoheptaose -> Maltopentaosyltrehalose | cytosol | - | OHGILKNJ_03628 | -
Maltooligosyltrehalose trehalohydrolase (maltopentaosyltrehalose) | H2O + Maltopentaosyltrehalose -> Maltopentaose + Trehalose | cytosol | - | OHGILKNJ_03625 | -
Arbutin 6-phosphate glucohydrolase | Arbutin 6-phosphate + H2O -> D-Glucose 6-phosphate + Hydroquinone | cytosol | 3.2.1.86 | OHGILKNJ_02124 or OHGILKNJ_03502 or OHGILKNJ_04139 | -
N-acetylmuramate 6-phosphate hydrolase | N-acetylmuramate 6-phosphate + H2O -> N-Acetyl-D-glucosamine 6-phosphate + D-Lactate | cytosol | 4.2.1.126 | OHGILKNJ_00514 | -
N-acetylglucosamine-6-phosphate deacetylase | N-Acetyl-D-glucosamine 6-phosphate + H2O -> Acetate + D-Glucosamine 6-phosphate | cytosol | 3.5.1.25 | OHGILKNJ_02652 | -
Glucosamine-6-phosphate deaminase | D-Glucosamine 6-phosphate + H2O -> D-Fructose 6-phosphate + Ammonium | cytosol | 3.5.99.6 | OHGILKNJ_00108 or OHGILKNJ_02653 | -
D-fructose 6-phosphate phosphatase | D-Fructose 6-phosphate + H2O -> D-Fructose + Phosphate | cytosol | - | OHGILKNJ_00103 or OHGILKNJ_00775 or OHGILKNJ_01124 or OHGILKNJ_01532 or OHGILKNJ_01711 | -
Hexokinase (D-fructose:ATP) | ATP + D-Fructose -> ADP + D-Fructose 6-phosphate + H+ | cytosol | 2.7.1.1, 2.7.1.4 | OHGILKNJ_02354 or OHGILKNJ_03369 | -
Mannitol-1-phosphate 5-dehydrogenase | D-Mannitol 1-phosphate + NAD+ <-> D-Fructose 6-phosphate + H+ + NADH | cytosol | 1.1.1.17 | OHGILKNJ_01672 | -
Sorbitol-6-phosphate dehydrogenase | NAD+ + D-Sorbitol 6-phosphate <-> D-Fructose 6-phosphate + H+ + NADH | cytosol | 1.1.1.140 | OHGILKNJ_02999 | -
N-acetylmannosamine 6-phosphate epimerase | N-Acetyl-D-mannosamine 6-phosphate <-> N-Acetyl-D-glucosamine 6-phosphate | cytosol | 5.1.3.9 | - | -
Adenosine hydrolase | Adenosine + H2O -> Adenine + D-Ribose | cytosol | 3.2.2.1, 3.2.2.7, 3.2.2.8 | OHGILKNJ_04724 | -
Ribokinase | ATP + D-Ribose -> ADP + H+ + Alpha-D-Ribose 5-phosphate | cytosol | 2.7.1.15 | OHGILKNJ_01715 or OHGILKNJ_01770 or OHGILKNJ_04260 | -
Phosphopentomutase | Alpha-D-Ribose 1-phosphate <-> Alpha-D-Ribose 5-phosphate | cytosol | 5.4.2.2, 5.4.2.7 | OHGILKNJ_04693 | -
Ribose 5-phosphate phosphatase | H2O + Alpha-D-Ribose 5-phosphate -> Phosphate + D-Ribose | cytosol | - | OHGILKNJ_00103 or OHGILKNJ_00775 or OHGILKNJ_01124 or OHGILKNJ_01711 or OHGILKNJ_02650 | -
Aldehyde dehydrogenase (phenylacetaldehyde, NAD) | H2O + NAD+ + Phenylacetaldehyde <-> 2 H+ + NADH + Phenylacetic acid | cytosol | 1.2.1.39, 1.2.1.5 | OHGILKNJ_04065 | -
Aldehyde dehydrogenase (butanal, NAD) | Butanal + H2O + NAD+ -> Butyrate (n-C4:0) + 2 H+ + NADH | cytosol | - | OHGILKNJ_03263 | -
Acetyl-CoA:butyrate-CoA transferase | Acetyl-CoA + Butyrate (n-C4:0) -> Acetate + Butanoyl-CoA | cytosol | 2.8.3.8 | - | -
Allantoate amidohydrolase | Allantoate + 2 H2O + 2 H+ -> CO2 + 2 Ammonium + (-)-Ureidoglycolate | cytosol | 3.5.3.9 | OHGILKNJ_02283 or OHGILKNJ_03203 | -
Altronate hydrolase | D-Altronate -> 2-Dehydro-3-deoxy-D-gluconate + H2O | cytosol | 4.2.1.7 | OHGILKNJ_04778 | -
2-dehydro-3-deoxygluconokinase | 2-Dehydro-3-deoxy-D-gluconate + ATP -> 2-Dehydro-3-deoxy-D-gluconate 6-phosphate + ADP + H+ | cytosol | 2.7.1.178, 2.7.1.45 | OHGILKNJ_01592 or OHGILKNJ_01703 | -
N-acetyl-D-mannosamine kinase | N-Acetyl-D-mannosamine + ATP -> N-Acetyl-D-mannosamine 6-phosphate + ADP + H+ | cytosol | 2.7.1.60 | OHGILKNJ_02651 or OHGILKNJ_03597 | -
L-ascorbate 6-phosphate lactonase | L-ascorbate-6-phosphate + H2O -> 3-keto-L-gulonate-6-phosphate + H+ | cytosol | 3.1.1.- | - | -
3-keto-L-gulonate 6-phosphate decarboxylase | 3-keto-L-gulonate-6-phosphate + H+ -> CO2 + L-Xylulose 5-phosphate | cytosol | 4.1.1.85 | OHGILKNJ_00134 | -
L-xylulose 5-phosphate 3-epimerase | L-Xylulose 5-phosphate -> L-Ribulose 5-phosphate | cytosol | 5.-.-.-, 5.1.3.22 | OHGILKNJ_00135 | -
L-ribulose-phosphate 4-epimerase | L-Ribulose 5-phosphate <-> D-Xylulose 5-phosphate | cytosol | 5.1.3.4 | OHGILKNJ_00136 or OHGILKNJ_03515 | -
6-phospho-beta-glucosidase | 6-Phospho-beta-D-glucosyl-(1,4)-D-glucose + H2O -> D-Glucose 6-phosphate + D-Glucose | cytosol | - | OHGILKNJ_03502 or OHGILKNJ_04139 | -
3,5-cyclic-nucleotide phosphodiesterase | Cyclic diguanosine monophosphate + H2O -> 5-Phosphoguanylyl(3->5)guanosine + H+ | cytosol | - | OHGILKNJ_00140 or OHGILKNJ_00523 or OHGILKNJ_00581 or OHGILKNJ_00722 or OHGILKNJ_00844 or OHGILKNJ_01191 or OHGILKNJ_01292 or OHGILKNJ_01591 or OHGILKNJ_01601 or OHGILKNJ_03519 or OHGILKNJ_04045 or OHGILKNJ_04064 or OHGILKNJ_04368 or OHGILKNJ_04425 | -
Cytidine hydrolase | Cytidine + H2O -> Cytosine + D-Ribose | cytosol | 3.2.2.3, 3.2.2.8 | OHGILKNJ_04724 | -
2-Deoxy-5-Keto-D-gluconate kinase | ATP + 2-Deoxy-5-keto-D-gluconic acid -> ADP + 2-Deoxy-5-keto-D-gluconic acid 6-phosphate + H+ | cytosol | 2.7.1.92 | OHGILKNJ_00340 or OHGILKNJ_00342 | -
2-Deoxy-5-keto-D-gluconate 6-phosphate aldolase | 2-Deoxy-5-keto-D-gluconic acid 6-phosphate -> Dihydroxyacetone phosphate + Malonate semialdehyde | cytosol | 4.1.2.29 | - | -
Alkaline phosphatase | Dihydroxyacetone phosphate + H2O -> Dihydroxyacetone + Phosphate | cytosol | 3.1.3.1, 3.1.3.2 | OHGILKNJ_00756 or OHGILKNJ_01052 or OHGILKNJ_01124 | -
Dihydroxyacetone phosphotransferase | Dihydroxyacetone + Phosphoenolpyruvate -> Dihydroxyacetone phosphate + Pyruvate | cytosol | 2.7.1.121 | OHGILKNJ_01225 or (OHGILKNJ_00652 and OHGILKNJ_00653) | -
Glycerol-3-phosphate dehydrogenase (NADP) | Glycerol 3-phosphate + NADP+ <-> Dihydroxyacetone phosphate + H+ + NADPH | cytosol | 1.1.1.94 | OHGILKNJ_01358 | -
Rhamnulose-1-phosphate aldolase | L-Rhamnulose 1-phosphate <-> Dihydroxyacetone phosphate + L-Lactaldehyde | cytosol | 4.1.2.19 | OHGILKNJ_03783 | -
Tagatose-bisphosphate aldolase | D-Tagatose 1,6-biphosphate <-> Dihydroxyacetone phosphate + Glyceraldehyde 3-phosphate | cytosol | 4.1.2.40 | OHGILKNJ_02051 | -
2-dehydro-3-deoxy-6-phosphogalactonate aldolase | 2-Dehydro-3-deoxy-D-galactonate 6-phosphate <-> Glyceraldehyde 3-phosphate + Pyruvate | cytosol | 4.1.2.21, 4.1.2.55 | - | -
Glyceraldehyde-3-phosphate phosphatase | Glyceraldehyde 3-phosphate + H2O -> D-Glyceraldehyde + Phosphate | cytosol | - | OHGILKNJ_03412 | -
Alcohol dehydrogenase (glycerol) | D-Glyceraldehyde + H+ + NADH <-> Glycerol + NAD+ | cytosol | 1.1.1.21, 1.1.1.72 | OHGILKNJ_02572 or OHGILKNJ_03580 or OHGILKNJ_03899 or OHGILKNJ_04065 or OHGILKNJ_04407 | -
Glycerol dehydrogenase | Glycerol + NAD+ -> Dihydroxyacetone + H+ + NADH | cytosol | 1.1.1.6 | OHGILKNJ_00840 or OHGILKNJ_02806 or OHGILKNJ_04016 | -
Glycerol kinase | ATP + Glycerol -> ADP + Glycerol 3-phosphate + H+ | cytosol | 2.7.1.30 | OHGILKNJ_01386 or OHGILKNJ_03389 | -
Glycerol-3-phosphatase | Glycerol 3-phosphate + H2O -> Glycerol + Phosphate | cytosol | 3.1.3.2, 3.1.3.21 | OHGILKNJ_00103 or OHGILKNJ_02650 | -
2-dehydro-3-deoxy-D-arabinonate Aldolase | 2-dehydro-3-deoxy-D-arabinonate <-> Glycolaldehyde + Pyruvate | cytosol | - | - | -
Methylisocitrate lyase | Methylisocitrate <-> Pyruvate + Succinate | cytosol | 4.1.3.30 | - | -
Lactaldehyde dehydrogenase | H2O + L-Lactaldehyde + NAD+ -> 2 H+ + L-Lactate + NADH | cytosol | 1.2.1.22 | OHGILKNJ_03263 or OHGILKNJ_03790 or OHGILKNJ_04065 | -
Lacaldehyde reductase (S-propane-1,2-diol forming) | H+ + L-Lactaldehyde + NADH <-> (S)-Propane-1,2-diol + NAD+ | cytosol | 1.1.1.77 | OHGILKNJ_02572 or OHGILKNJ_04527 | -
Propanediol dehydratase | (S)-Propane-1,2-diol -> H2O + Propanal | cytosol | 4.2.1.28 | - | -
Aldehyde dehydrogenase (propanal, NADP) | H2O + NADP+ + Propanal -> 2 H+ + NADPH + Propionate (n-C3:0) | cytosol | - | OHGILKNJ_00324 or OHGILKNJ_02060 or OHGILKNJ_04065 | -
Acetate-CoA ligase (ADP-forming) | ATP + CoA + Propionate (n-C3:0) -> ADP + Phosphate + Propanoyl-CoA | cytosol | 6.2.1.13 | OHGILKNJ_00147 | -
2-methylcitrate synthase | H2O + Oxaloacetate + Propanoyl-CoA -> 2-Methylcitrate + CoA + H+ | cytosol | 2.3.3.5 | - | -
2-methylcitrate dehydratase | 2-Methylcitrate -> Cis-2-Methylaconitate + H2O | cytosol | 4.2.1.79 | - | -
2-methylisocitrate dehydratase | Cis-2-Methylaconitate + H2O <-> Methylisocitrate | cytosol | 4.2.1.99 | OHGILKNJ_04536 | -
Propanoyl-CoA:NADP+ 2-oxidoreductase | NADP+ + Propanoyl-CoA <-> H+ + NADPH + Propenoyl-CoA | cytosol | 1.3.1.-, 1.3.1.84 | OHGILKNJ_01857 | -
Phosphate acetyltransferase | Phosphate + Propanoyl-CoA -> CoA + Propanoyl phosphate | cytosol | 2.3.1.222, 2.3.1.8 | OHGILKNJ_00771 | -
Propionate kinase | ADP + Propanoyl phosphate <-> ATP + Propionate (n-C3:0) | cytosol | 2.7.2.15 | OHGILKNJ_00772 or OHGILKNJ_04044 | -
Lacaldehyde reductase (S-propane-1,2-diol forming) | H+ + L-Lactaldehyde + NADPH -> (S)-Propane-1,2-diol + NADP+ | cytosol | - | OHGILKNJ_00181 | -
Diacetylchitobiose-6-phosphate hydrolase | Diacetylchitobiose-6-phosphate + H2O -> N-Acetyl-D-glucosamine 6-phosphate + N-Acetyl-D-glucosamine | cytosol | - | - | -
2,5-diketo-D-gluconate reductase | 2,5-diketo-D-gluconate + H+ + NADPH -> 2-Dehydro-L-gulonate + NADP+ | cytosol | - | OHGILKNJ_02059 | -
2-Dehydro-L-gulonate reductase to gluconate (NADH) | 2-Dehydro-L-gulonate + H+ + NADH -> D-Gluconate + NAD+ | cytosol | - | OHGILKNJ_01705 | -
2-Dehydro-L-gulonate reductase to gluconate (NADPH) | 2-Dehydro-L-gulonate + H+ + NADPH -> D-Gluconate + NADP+ | cytosol | - | OHGILKNJ_01705 | -
2-dehydro-L-gulonate reductase (NADH) | 2-Dehydro-L-gulonate + H+ + NADH -> L-Idonate + NAD+ | cytosol | - | OHGILKNJ_01705 | -
2-dehydro-L-gulonate reductase (NADPH) | 2-Dehydro-L-gulonate + H+ + NADPH -> L-Idonate + NADP+ | cytosol | - | OHGILKNJ_01705 | -
2,5-diketo-D-gluconate reductase (NADH) | 2,5-diketo-D-gluconate + H+ + NADH -> 5-Dehydro-D-gluconate + NAD+ | cytosol | - | OHGILKNJ_01705 | -
2,5-diketo-D-gluconate reductase (NADPH) | 2,5-diketo-D-gluconate + H+ + NADPH -> 5-Dehydro-D-gluconate + NADP+ | cytosol | 1.1.1.215 | OHGILKNJ_01705 | -
Deoxyribokinase | ATP + Deoxyribose -> 2-Deoxy-D-ribose 5-phosphate + ADP + H+ | cytosol | 2.7.1.15 | OHGILKNJ_04260 | -
Deoxyribose-phosphate aldolase | 2-Deoxy-D-ribose 5-phosphate -> Acetaldehyde + Glyceraldehyde 3-phosphate | cytosol | 4.1.2.4 | OHGILKNJ_04695 | -
Aldehyde dehydrogenase (acetaldehyde, NAD) | Acetaldehyde + H2O + NAD+ -> Acetate + 2 H+ + NADH | cytosol | 1.2.1.3, 1.2.1.5 | OHGILKNJ_03263 or OHGILKNJ_04065 | -
Aldehyde dehydrogenase (acetaldehyde, NADP) | Acetaldehyde + H2O + NADP+ -> Acetate + 2 H+ + NADPH | cytosol | 1.2.1.-, 1.2.1.4, 1.2.1.5 | OHGILKNJ_00324 or OHGILKNJ_02060 or OHGILKNJ_02069 or OHGILKNJ_02482 or OHGILKNJ_04065 | -
Phosphopentomutase 2 (deoxyribose) | 2-Deoxy-D-ribose 1-phosphate <-> 2-Deoxy-D-ribose 5-phosphate | cytosol | 5.4.2.7 | OHGILKNJ_04693 | -
D(-)-tartrate dehydratase | D-tartrate -> H2O + Oxaloacetate | cytosol | 4.2.1.81 | OHGILKNJ_01177 or OHGILKNJ_03336 | -
D-xylonate dehydratase | D-Xylonate <-> 2-dehydro-3-deoxy-D-arabinonate + H2O | cytosol | - | - | -
D-fructose 1-phosphate phosphatase | D-Fructose 1-phosphate + H2O -> D-Fructose + Phosphate | cytosol | - | OHGILKNJ_00103 or OHGILKNJ_00775 or OHGILKNJ_01124 or OHGILKNJ_01711 | -
Beta-fructofuranosidase | H2O + Sucrose 6-phosphate -> D-Fructose + D-Glucose 6-phosphate | cytosol | 3.2.1.26 | OHGILKNJ_03221 or OHGILKNJ_03364 | -
Formyl-CoA Transferase | Formyl-CoA(4-) + Oxalate <-> Formate + Oxalyl-CoA | cytosol | 2.8.3.16 | OHGILKNJ_04068 | -
Fructose-1-phosphate kinase | ATP + D-Fructose 1-phosphate -> ADP + D-Fructose 1,6-bisphosphate + H+ | cytosol | 2.7.1.56 | OHGILKNJ_04416 | -
Glycerol-2-phosphate phosphatase | Glycerol 2-phosphate + H2O -> Glycerol + Phosphate | cytosol | 3.1.3.19 | OHGILKNJ_00532 or OHGILKNJ_01027 | -
Glycerol 2-phosphate phosphatase (periplasmic) | Glycerol 2-phosphate + H2O -> Glycerol + Phosphate | periplasm | 3.1.3.19 | OHGILKNJ_04077 | -
L-galactonate oxidoreductase | L-Galactonate + NAD+ -> H+ + NADH + D-Tagaturonate | cytosol | 1.1.1. | - | -
Glucuronate isomerase (D-galacturonate) | D-Galacturonate <-> D-Tagaturonate | cytosol | 5.3.1.12 | OHGILKNJ_04780 | -
Tagaturonate reductase | D-Altronate + NAD+ <-> H+ + NADH + D-Tagaturonate | cytosol | 1.1.1.58 | OHGILKNJ_04779 | -
Galactonate dehydratase | D-Galactonate -> 2-Dehydro-3-deoxy-D-galactonate + H2O | cytosol | 4.2.1.140, 4.2.1.6 | OHGILKNJ_04373 | -
2-dehydro-3-deoxygalactonokinase | 2-Dehydro-3-deoxy-D-galactonate + ATP -> 2-Dehydro-3-deoxy-D-galactonate 6-phosphate + ADP + H+ | cytosol | 2.7.1.178, 2.7.1.58 | - | -
Aldose-1-epimerase | Beta D-Galactose -> D-Galactose | periplasm | 5.1.3.3 | OHGILKNJ_02727 | -
A-galactosidase (melibiose) | H2O + Melibiose -> D-Galactose + D-Glucose | cytosol | 3.2.1.22 | OHGILKNJ_03173 or OHGILKNJ_04170 | -
Galactokinase | ATP + D-Galactose <-> ADP + Alpha-D-Galactose 1-phosphate + H+ | cytosol | 2.7.1.6 | OHGILKNJ_02728 or OHGILKNJ_04343 | -
Galactitol-1-phosphate dehydrogenase | Galactitol 1-phosphate + NAD+ <-> H+ + NADH + D-Tagatose 6-phosphate | cytosol | 1.1.1.251 | OHGILKNJ_04374 | -
Phosphofructokinase | ATP + D-Tagatose 6-phosphate -> ADP + H+ + D-Tagatose 1,6-biphosphate | cytosol | 2.7.1.11, 2.7.1.144, 2.7.1.56 | OHGILKNJ_01366 | -
3-phosphohydroxypyruvate phosphatase | 3-Phosphohydroxypyruvate + H2O -> Hydroxypyruvate + Phosphate | cytosol | - | OHGILKNJ_03952 | -
Hydroxypyruvate isomerase | Hydroxypyruvate <-> 2-Hydroxy-3-oxopropanoate | cytosol | 5.3.1.22 | OHGILKNJ_00259 | -
Tartronate semialdehyde reductase | 2-Hydroxy-3-oxopropanoate + H+ + NADH <-> (R)-Glycerate + NAD+ | cytosol | 1.1.1.60 | OHGILKNJ_02603 | -
Hydroxypyruvate reductase (NADH) | H+ + Hydroxypyruvate + NADH -> (R)-Glycerate + NAD+ | cytosol | 1.1.1.26, 1.1.1.29, 1.1.1.81 | OHGILKNJ_01705 or OHGILKNJ_04073 or OHGILKNJ_04682 | -
Hydroxypyruvate reductase (NADPH) | H+ + Hydroxypyruvate + NADPH -> (R)-Glycerate + NADP+ | cytosol | 1.1.1.79, 1.1.1.81 | OHGILKNJ_01705 or OHGILKNJ_04073 or OHGILKNJ_04682 | -
Ketoinositol reductase | 2-Inosose + H+ + NADPH -> Myo-Inositol + NADP+ | cytosol | - | OHGILKNJ_00258 or OHGILKNJ_03744 | -
Myo-Inositol:oxygen oxidoreductase | Myo-Inositol + O2 <-> D-Glucuronate + H2O + H+ | cytosol | 1.13.99.1 | - | -
Glucuronate isomerase (D-glucuronate) | D-Glucuronate <-> D-Fructuronate | cytosol | 5.3.1.12 | OHGILKNJ_04780 | -
Mannonate oxidoreductase | D-Mannonate + NAD+ <-> D-Fructuronate + H+ + NADH | cytosol | 1.1.1.57 | OHGILKNJ_04376 | -
B-galactosidase | H2O + Lactose -> D-Galactose + D-Glucose | cytosol | 3.2.1.108, 3.2.1.23 | OHGILKNJ_02340 or OHGILKNJ_03236 or OHGILKNJ_04161 | -
B-galactosidase | H2O + Lactose -> D-Galactose + D-Glucose | periplasm | 3.2.1.108, 3.2.1.23 | OHGILKNJ_02788 | -
Lyxose isomerase | L-Lyxose -> L-Xylulose | cytosol | 5.3.1.- | OHGILKNJ_03784 | -
L-xylulokinase | ATP + L-Xylulose -> ADP + H+ + L-Xylulose 5-phosphate | cytosol | 2.7.1.53 | OHGILKNJ_00133 | -
Malate decarboxylating oxidoreductase (decarboxylating) | D-Malate + NAD+ -> CO2 + NADH + Pyruvate | cytosol | 1.1.1.83 | OHGILKNJ_02017 | -
2-O-alpha-mannosyl-6-phosphate-D-glycerate hydrolase | H2O + 2(alpha-D-Mannosyl-6-phosphate)-D-glycerate -> (R)-Glycerate + D-Mannose 6-phosphate | cytosol | 3.2.1.170 | - | -
Mannose 6-phosphate phosphatase | H2O + D-Mannose 6-phosphate -> D-Mannose + Phosphate | cytosol | - | OHGILKNJ_00103 or OHGILKNJ_01532 or OHGILKNJ_01711 or OHGILKNJ_03412 | -
Phosphomannomutase | D-Mannose 1-phosphate <-> D-Mannose 6-phosphate | cytosol | 5.4.2.8 | OHGILKNJ_04321 | -
1-O-Methyl-Beta-D-glucuronidase | H2O + 1-O-methyl-Beta-D-glucuronate -> D-Glucuronate + Methanol | cytosol | - | - | -
D-mannonate hydrolyase | D-Mannonate -> 2-Dehydro-3-deoxy-D-gluconate + H2O | cytosol | 4.2.1.8 | OHGILKNJ_00330 | -
2-Oxobutanoate formate lyase | 2-Oxobutanoate + CoA -> Formate + Propanoyl-CoA | cytosol | 2.3.1.54 | OHGILKNJ_00493 or OHGILKNJ_02902 or (OHGILKNJ_02902 and OHGILKNJ_02903) or (OHGILKNJ_00493 and OHGILKNJ_02902 and OHGILKNJ_02903) | -
Propane-1,2-diol:NADP+ 1-oxidoreductase | H+ + D-Lactaldehyde + NADPH -> (R)-Propane-1,2-diol + NADP+ | cytosol | 1.1.1 | OHGILKNJ_00181 | -
Ribose 5-phosphate phosphatase | H2O + Alpha-D-Ribose 5-phosphate -> Phosphate + D-Ribose | periplasm | - | OHGILKNJ_04077 | -
L-rhamnose isomerase | L-Rhamnose <-> L-Rhamnulose | cytosol | 5.3.1.14 | OHGILKNJ_03784 or OHGILKNJ_04265 | -
Rhamnulokinase | ATP + L-Rhamnulose -> ADP + H+ + L-Rhamnulose 1-phosphate | cytosol | 2.7.1.5 | OHGILKNJ_03785 | -
Ribulose-5-Phosphate Phosphatase | H2O + D-Ribulose 5-phosphate -> Phosphate + D-Ribulose | cytosol | - | OHGILKNJ_00775 | -
Sucrose hydrolyzing enzyme | H2O + Sucrose -> D-Fructose + D-Glucose | cytosol | 2.4.1.10, 2.4.1.4, 2.4.1.9, 3.2.1.10, 3.2.1.20, 3.2.1.26, 3.2.1.48 | OHGILKNJ_03221 or OHGILKNJ_04177 | -
D Tagatose 1 phosphate kinase | ATP + D-Tagatose-1-phosphate -> ADP + 3 H+ + D-Tagatose 1,6-biphosphate | cytosol | - | - | -
Taurine dioxygenase | 2-Oxoglutarate + O2 + Taurine -> Aminoacetaldehyde + CO2 + H+ + Sulfite + Succinate | cytosol | 1.14.11.17 | OHGILKNJ_01774 | -
Alpha,alpha-trehalase (periplasm) | H2O + Trehalose -> 2 D-Glucose | periplasm | 3.2.1.28 | OHGILKNJ_03324 | -
UDP-N-acetyl-D-galactosamine pyrophosphohydrolase (periplasm) | H2O + UDP-N-acetyl-D-galactosamine -> N-Acetyl-D-galactosamine 1-phosphate + 2 H+ + UMP | periplasm | 3.6.1.45 | OHGILKNJ_02464 | -
N-acetyl-D-galactosamine 1-phosphatase (periplasm) | N-Acetyl-D-galactosamine 1-phosphate + H2O -> N-Acetyl-D-galactosamine + Phosphate | periplasm | 3.1.3.10 | - | -
UDP-N-acetyl-D-glucosamine pyrophosphohydrolase (periplasm) | H2O + UDP-N-acetyl-D-glucosamine -> N-Acetyl-D-glucosamine 1-phosphate + 2 H+ + UMP | periplasm | 3.6.1.45 | OHGILKNJ_02464 | -
UDPgalactose pyrophosphohydrolase | H2O + UDPgalactose -> Alpha-D-Galactose 1-phosphate + 2 H+ + UMP | periplasm | 3.6.1.45 | OHGILKNJ_02464 | -
D-galactose 1-phosphatase | Alpha-D-Galactose 1-phosphate + H2O -> D-Galactose + Phosphate | periplasm | 3.1.3.94 | OHGILKNJ_02971 | -
UDPglucose pyrophosphohydrolase | H2O + UDPglucose -> D-Glucose 1-phosphate + 2 H+ + UMP | periplasm | 3.6.1.45, 3.6.1.8, 3.6.1.9 | OHGILKNJ_02464 | -
UDP-D-glucuronate pyrophosphohydrolase (periplasm) | H2O + UDP-D-glucuronate -> D-Glucuronate 1-phosphate + 2 H+ + UMP | periplasm | - | OHGILKNJ_02464 | -
Uridine hydrolase | H2O + Uridine -> D-Ribose + Uracil | cytosol | 3.2.2.3 | OHGILKNJ_04724 | -
Acyl-CoA dehydrogenase (pentanoyl-CoA) | FAD + Pentanoyl-CoA <-> FADH2 + Pent-2-enoyl-CoA | cytosol | - | - | -
Xylulokinase | ATP + D-Xylulose -> ADP + H+ + D-Xylulose 5-phosphate | cytosol | 2.7.1.17 | OHGILKNJ_02580 | -
Gamma-glutamyl-gamma aminobutyric acid dehydrogenase | Gamma-glutamyl-gamma-butyraldehyde + H2O + NADP+ <-> Gamma-glutamyl-gamma aminobutyric acid + 2 H+ + NADPH | cytosol | 1.2.1.- | OHGILKNJ_03263 | -
Gamma-glutamyl-gamma-aminobutyric acid hydrolase | Gamma-glutamyl-gamma aminobutyric acid + H2O -> 4-Aminobutanoate + L-Glutamate | cytosol | 3.5.1.94 | OHGILKNJ_04066 or OHGILKNJ_04306 | -
Gamma glutamyl putrescine synthase | ATP + L-Glutamate + Putrescine -> ADP + Gamma-glutamyl-putrescine + H+ + Phosphate | cytosol | 6.3.1.11 | OHGILKNJ_04305 | -
Gamma glutamyl putrescine oxidase | Gamma-glutamyl-putrescine + H2O + O2 -> Gamma-glutamyl-gamma-butyraldehyde + Hydrogen peroxide + Ammonium | cytosol | - | OHGILKNJ_03265 or OHGILKNJ_03668 or OHGILKNJ_04308 | -

Genes: OHGILKNJ_02060, OHGILKNJ_01705, OHGILKNJ_00346, OHGILKNJ_04766, OHGILKNJ_01641, OHGILKNJ_04105, OHGILKNJ_02124, OHGILKNJ_03502, OHGILKNJ_04139, OHGILKNJ_00147, OHGILKNJ_00514, OHGILKNJ_04724, OHGILKNJ_02652, OHGILKNJ_02572, OHGILKNJ_03580, OHGILKNJ_03899, OHGILKNJ_04065, OHGILKNJ_04407, OHGILKNJ_03263, OHGILKNJ_00324, OHGILKNJ_02069, OHGILKNJ_02482, OHGILKNJ_00756, OHGILKNJ_01052, OHGILKNJ_01124, OHGILKNJ_02283, OHGILKNJ_03203, OHGILKNJ_04778, OHGILKNJ_00393, OHGILKNJ_01997, OHGILKNJ_02651, OHGILKNJ_03597, OHGILKNJ_00140, OHGILKNJ_00523, OHGILKNJ_00581, OHGILKNJ_00722, OHGILKNJ_00844, OHGILKNJ_01191, OHGILKNJ_01292, OHGILKNJ_01591, OHGILKNJ_01601, OHGILKNJ_03519, OHGILKNJ_04045, OHGILKNJ_04064, OHGILKNJ_04368, OHGILKNJ_04425, OHGILKNJ_00340, OHGILKNJ_00342, OHGILKNJ_01592, OHGILKNJ_01703, OHGILKNJ_01225, OHGILKNJ_00652, OHGILKNJ_00653, OHGILKNJ_02059, OHGILKNJ_04260, OHGILKNJ_04695, OHGILKNJ_01177, OHGILKNJ_03336, OHGILKNJ_00103, OHGILKNJ_00775, OHGILKNJ_01711, OHGILKNJ_01532, OHGILKNJ_03221, OHGILKNJ_03364, OHGILKNJ_04068, OHGILKNJ_04416, OHGILKNJ_00532, OHGILKNJ_01027, OHGILKNJ_04077, OHGILKNJ_01358, OHGILKNJ_02650, OHGILKNJ_00108, OHGILKNJ_02653, OHGILKNJ_02971, OHGILKNJ_04373, OHGILKNJ_02728, OHGILKNJ_04343, OHGILKNJ_02727, OHGILKNJ_03173, OHGILKNJ_04170, OHGILKNJ_03412, OHGILKNJ_04066, OHGILKNJ_04306, OHGILKNJ_03265, OHGILKNJ_03668, OHGILKNJ_04308, OHGILKNJ_04305, OHGILKNJ_04374, OHGILKNJ_00840, OHGILKNJ_02806, OHGILKNJ_04016, OHGILKNJ_01386, OHGILKNJ_03389, OHGILKNJ_00379, OHGILKNJ_01729, OHGILKNJ_04780, OHGILKNJ_02354, OHGILKNJ_03369, OHGILKNJ_00259, OHGILKNJ_03952, OHGILKNJ_04073, OHGILKNJ_04682, OHGILKNJ_04767, OHGILKNJ_00258, OHGILKNJ_03744, OHGILKNJ_00134, OHGILKNJ_02340, OHGILKNJ_03236, OHGILKNJ_04161, OHGILKNJ_02788, OHGILKNJ_03790, OHGILKNJ_04527, OHGILKNJ_00181, OHGILKNJ_03784, OHGILKNJ_01672, OHGILKNJ_02017, OHGILKNJ_04376, OHGILKNJ_04536, OHGILKNJ_04177, OHGILKNJ_00392, OHGILKNJ_00330, OHGILKNJ_03625, OHGILKNJ_03628, OHGILKNJ_03629, OHGILKNJ_00399, OHGILKNJ_00493, OHGILKNJ_02902, OHGILKNJ_02903, OHGILKNJ_01857, OHGILKNJ_01366, OHGILKNJ_02665, OHGILKNJ_04321, OHGILKNJ_00772, OHGILKNJ_04044, OHGILKNJ_04693, OHGILKNJ_00771, OHGILKNJ_01715, OHGILKNJ_01770, OHGILKNJ_00136, OHGILKNJ_03515, OHGILKNJ_04265, OHGILKNJ_03785, OHGILKNJ_03783, OHGILKNJ_02999, OHGILKNJ_04779, OHGILKNJ_01774, OHGILKNJ_02051, OHGILKNJ_04168, OHGILKNJ_04043, OHGILKNJ_00112, OHGILKNJ_03324, OHGILKNJ_02603, OHGILKNJ_02464, OHGILKNJ_00768, OHGILKNJ_04339, OHGILKNJ_02729, OHGILKNJ_00135, OHGILKNJ_02580, OHGILKNJ_00133